Cardiolipin Biosynthesis CL(11:0/16:0/23:0/24:0) (SMP0184753)

Organism: Homo sapiens
Category: Metabolite Pathway / Metabolic

Description
Cardiolipin (CL) is an important component of the inner mitochondrial membrane where it constitutes about 20% of the total lipid composition. It is essential for the optimal function of numerous enzymes that are involved in mitochondrial energy metabolism (Wikipedia). Cardiolipin biosynthesis occurs mainly in the mitochondria, but there also exists an alternative synthesis route for CDP-diacylglycerol that takes place in the endoplasmic reticulum. This second route may supplement this pathway. All membrane-localized enzymes are coloured dark green in the image. First, dihydroxyacetone phosphate (or glycerone phosphate) from glycolysis is used by the cytosolic enzyme glycerol-3-phosphate dehydrogenase [NAD(+)] to synthesize sn-glycerol 3-phosphate. Second, the mitochondrial outer membrane enzyme glycerol-3-phosphate acyltransferase esterifies an acyl-group to the sn-1 position of sn-glycerol 3-phosphate to form 1-acyl-sn-glycerol 3-phosphate (lysophosphatidic acid or LPA). Third, the enzyme 1-acyl-sn-glycerol-3-phosphate acyltransferase converts LPA into phosphatidic acid (PA or 1,2-diacyl-sn-glycerol 3-phosphate) by esterifying an acyl-group to the sn-2 position of the glycerol backbone. PA is then transferred to the inner mitochondrial membrane to continue cardiolipin synthesis. Fourth, magnesium-dependent phosphatidate cytidylyltransferase catalyzes the conversion of PA into CDP-diacylglycerol. Fifth, CDP-diacylglycerol--glycerol-3-phosphate 3-phosphatidyltransferase synthesizes phosphatidylglycerophosphate (PGP). Sixth, phosphatidylglycerophosphatase and protein-tyrosine phosphatase dephosphorylates PGP to form phosphatidylglycerol (PG). Last, cardiolipin synthase catalyzes the synthesis of cardiolipin by transferring a phosphatidyl group from a second CDP-diacylglycerol to PG. It requires a divalent metal cation cofactor.

References
PMID 16678169, PMID 21173190, PMID 22409430, PMID 16460752, PMID 24549054, PMID 7772607, PMID 14702039, PMID 17974005